Terpenoid backbone biosynthesis in Staphylococcus hyicus
Subsystem of KBase model GCF_000816085.1, a genome-scale metabolic model of Staphylococcus hyicus. It holds 13 reactions and 9 genes.
The model file names no subsystems; reactions are grouped by the subsystem or pathway that their identifiers have in BiGG, VMH, KEGG or MetaCyc, so a group may be only a fragment of its pathway.

reaction | equation | compartment | EC | gene rule | PMID
rxn04996_c0: dimethyallyl diphosphate:NADP+ oxidoreductase | NADPH + H+ + 1-Hydroxy-2-methyl-2-butenyl 4-diphosphate -> H2O + NADP + DMAPP | cytosol | 1.17.1.2 | SHYC_RS06550 | -
rxn00830_c0: Isopentenyl-diphosphate delta3-delta2-isomerase | Isopentenyldiphosphate <-> DMAPP | cytosol | 5.3.3.2 | fni | -
rxn01213_c0: Dimethylallyl-diphosphate:isopentenyl-diphosphate | Isopentenyldiphosphate + DMAPP -> PPi + H+ + Geranyldiphosphate | cytosol | 2.5.1.1 | SHYC_RS06765 | -
rxn01466_c0: Geranyl-diphosphate:isopentenyl-diphosphate geranyltrans-transferase | Isopentenyldiphosphate + Geranyldiphosphate -> PPi + H+ + Farnesyldiphosphate | cytosol | 2.5.1.10 | SHYC_RS06765 | -
rxn01486_c0: trans,trans-Farnesyl-diphosphate:isopentenyl-diphosphate farnesyltranstransferase | Isopentenyldiphosphate + Farnesyldiphosphate -> PPi + H+ + Geranylgeranyl diphosphate | cytosol | 2.5.1.29 | SHYC_RS06980 | -
rxn09345_c0: Undecaprenyl diphosphate synthase | 8 Isopentenyldiphosphate + Farnesyldiphosphate <-> 8 PPi + 8 H+ + Bactoprenyl diphosphate | cytosol | 2.5.1.31 | SHYC_RS07880 | -
rxn03958_c0: 1-Deoxy-D-xylulose-5-phosphate isomeroreductase | NADP + 2-C-methyl-D-erythritol4-phosphate <-> NADPH + H+ + 1-deoxy-D-xylulose5-phosphate | cytosol | 1.1.1.267 | SHYC_RS07870 | -
rxn08352_c0: 1-hydroxy-2-methyl-2-(E)-butenyl 4-diphosphate reductase (dmpp) | NADH + H+ + 1-Hydroxy-2-methyl-2-butenyl 4-diphosphate -> H2O + NAD + DMAPP | cytosol | 1.17.1.2 | SHYC_RS06550 | -
rxn08756_c0: isopentenyl-diphosphate:NAD+ oxidoreductase | NADH + H+ + 1-Hydroxy-2-methyl-2-butenyl 4-diphosphate -> H2O + NAD + Isopentenyldiphosphate | cytosol | 1.17.1.2 | SHYC_RS06550 | -
rxn03907_c0: CTP: 2-C-Methyl-D-erythritol 4-phosphate cytidylyltransferase | CTP + 2-C-methyl-D-erythritol4-phosphate <-> PPi + 4--cytidine5-diphospho-2-C-methyl-D-erythritol | cytosol | 2.7.7.60 | ispD | -
rxn03908_c0: ATP:4-(Cytidine 5'-diphospho)-2-C-methyl-D-erythritol 2-phosphotransferase | ATP + 4--cytidine5-diphospho-2-C-methyl-D-erythritol <-> ADP + H+ + 2-phospho-4--cytidine5-diphospho-2-C-methyl-D-erythritol | cytosol | 2.7.1.148 | ispE | -
rxn03910_c0: 2-Phospho-4-(cytidine 5'-diphospho)-2-C-methyl-D-erythritol CMP-lyase (cyclizing) | 2-phospho-4--cytidine5-diphospho-2-C-methyl-D-erythritol <-> CMP + 2-C-methyl-D-erythritol2-4-cyclodiphosphate | cytosol | 4.6.1.12 | ispF | -
rxn04113_c0: isopentenyl-diphosphate:NAD(P)+ oxidoreductase | NADPH + H+ + 1-Hydroxy-2-methyl-2-butenyl 4-diphosphate -> H2O + NADP + Isopentenyldiphosphate | cytosol | 1.17.1.2 | SHYC_RS06550 | -

Genes: SHYC_RS06550, SHYC_RS06980, SHYC_RS07870, fni, ispF, ispE, ispD, SHYC_RS06765, SHYC_RS07880